One subsystem of bg11-EX_photon_e478.046-control_0h_30Context_Model (extrevaro/e-merlin), a genome-scale metabolic model of an organism or community that the file does not name: 4 reactions and 4 genes.
The model file names no subsystems; reactions are grouped by the subsystem or pathway that their identifiers have in BiGG, VMH, KEGG or MetaCyc, so a group may be only a fragment of its pathway.

- 5,6,7,8-Tetrahydrofolate + L-Serine <=> H2O + Glycine + 5,10-Methylenetetrahydrofolate in the cytosol. Glycine hydroxymethyltransferase, reversible (EC 2.1.2.1), encoded by SGL_RS04690.
- L-Alanine + Glyoxylate <=> Pyruvate + Glycine in the cytosol. Alanine glyoxylate aminotransferase  irreversible (EC 2.6.1.44), encoded by SGL_RS11200.
- H+ + Nicotinamide adenine dinucleotide - reduced + L-Aspartate 4-semialdehyde <=> Nicotinamide adenine dinucleotide + L-Homoserine in the cytosol. Homoserine dehydrogenase  NADH   irreversible (EC 1.1.1.3), encoded by SGL_RS14120.
- L-Serine => Pyruvate + Ammonium in the cytosol. L-serine deaminase (EC 4.3.1.15, 4.3.1.17, 4.3.1.19), encoded by SGL_RS06140.

Subsystem: Glycine and Serine Metabolism